reducedModel-iJO-EX_xyl-D(e)-aerobic (zakandrewking/optSwap): Nucleotide Salvage Pathway
Organism: Escherichia coli str. K-12 substr. MG1655
114 reactions and 72 genes.

- AMP + ATP <=> 2 ADP in the cytosol. adenylate kinase (EC 2.7.4.3), encoded by adk.
- AMP + GTP <=> ADP + GDP in the cytosol. adentylate kinase (GTP) (EC 2.7.4.10, 2.7.4.4), encoded by adk.
- ATP => cAMP + Diphosphate in the cytosol. adenylate cyclase (EC 4.6.1.1), encoded by cyaA.
- cAMP + H2O => AMP + H+ in the cytosol. 3',5'-cyclic-nucleotide phosphodiesterase (EC 3.1.4.17, 3.1.4.53), encoded by dosP.
- ADPribose + H2O => AMP + 2 H+ + alpha-D-Ribose 5-phosphate in the cytosol. ADPribose diphosphatase (EC 3.6.1.13), encoded by nudE or nudF.
- AMP + H2O => Adenine + alpha-D-Ribose 5-phosphate in the cytosol. AMP nucleosidase (EC 3.2.2.4), encoded by amn.
- Adenine + H+ + H2O => Hypoxanthine + Ammonium in the cytosol. adenine deaminase (EC 3.5.4.2), encoded by adeD.
- H2O + Hypoxanthine + NAD+ => H+ + NADH + Xanthine in the cytosol. hypoxanthine dehydrogenase (EC 1.17.1.4), encoded by xdhA and xdhB and xdhC.
- Phosphate + Xanthosine <=> alpha-D-Ribose 1-phosphate + Xanthine in the cytosol. purine-nucleoside phosphorylase (Xanthosine) (EC 2.4.2.-, 2.4.2.1), encoded by xapA.
- Adenosine + Phosphate <=> Adenine + alpha-D-Ribose 1-phosphate in the cytosol. purine-nucleoside phosphorylase (Adenosine) (EC 2.4.2.1), encoded by deoD.
- Adenine + 5-Phospho-alpha-D-ribose 1-diphosphate => AMP + Diphosphate in the cytosol. adenine phosphoribosyltransferase (EC 2.4.2.7, 2.4.2.8), encoded by apt.
- Deoxyadenosine + Phosphate <=> 2-Deoxy-D-ribose 1-phosphate + Adenine in the cytosol. purine-nucleoside phosphorylase (Deoxyadenosine) (EC 2.4.2.1), encoded by deoD.
- Deoxyuridine + Phosphate <=> 2-Deoxy-D-ribose 1-phosphate + Uracil in the cytosol. deoxyuridine phosphorylase (EC 2.4.2.1, 2.4.2.2, 2.4.2.3), encoded by deoA or deoD.
- Phosphate + Uridine <=> alpha-D-Ribose 1-phosphate + Uracil in the cytosol. pyrimidine-nucleoside phosphorylase (uracil) (EC 2.4.2.2, 2.4.2.3), encoded by udp.
- Guanosine + Phosphate <=> Guanine + alpha-D-Ribose 1-phosphate in the cytosol. purine-nucleoside phosphorylase (Guanosine) (EC 2.4.2.1, 2.4.2.15), encoded by xapA or deoD.
- Guanine + H+ + H2O => Ammonium + Xanthine in the cytosol. guanine deaminase (EC 3.5.4.3), encoded by guaD.
- H2O + NAD+ + Xanthine => H+ + NADH + Urate in the cytosol. xanthine dehydrogenase (EC 1.17.1.4), encoded by xdhA and xdhB and xdhC.
- 5-Phospho-alpha-D-ribose 1-diphosphate + Xanthine => Diphosphate + Xanthosine 5'-phosphate in the cytosol. xanthine phosphoribosyltransferase (EC 2.4.2.22, 2.4.2.8), encoded by gpt.
- H2O + Xanthosine 5'-phosphate => Phosphate + Xanthosine in the cytosol. 5'-nucleotidase (XMP) (EC 3.1.3.5), encoded by umpG.
- H2O + Xanthosine => D-Ribose + Xanthine in the cytosol. Xanthosine hydrolase (EC 3.2.2.1), encoded by rihC.
- Guanine + 5-Phospho-alpha-D-ribose 1-diphosphate => GMP + Diphosphate in the cytosol. guanine phosphoribosyltransferase (EC 2.4.2.22, 2.4.2.7, 2.4.2.8), encoded by gpt or hpt.
- ATP + GMP => ADP + GDP in the cytosol. guanylate kinase (GMP:ATP) (EC 2.7.4.8), encoded by gmk.
- GMP + H2O => Guanosine + Phosphate in the cytosol. 5'-nucleotidase (GMP) (EC 3.1.3.5), encoded by umpG.
- ATP + Guanosine => ADP + GMP + H+ in the cytosol. guanosine kinase (EC 2.7.1.73), encoded by gsk.
- Inosine + Phosphate <=> Hypoxanthine + alpha-D-Ribose 1-phosphate in the cytosol. purine-nucleoside phosphorylase (Inosine) (EC 2.4.2.1, 2.4.2.15), encoded by xapA or deoD.
- Hypoxanthine + 5-Phospho-alpha-D-ribose 1-diphosphate => IMP + Diphosphate in the cytosol. hypoxanthine phosphoribosyltransferase (Hypoxanthine) (EC 2.4.2.8), encoded by gpt or hpt.
- H2O + IMP => Inosine + Phosphate in the cytosol. 5'-nucleotidase (IMP) (EC 3.1.3.5, 3.1.3.99), encoded by umpG.
- H2O + Inosine => Hypoxanthine + D-Ribose in the cytosol. Inosine hydrolase (EC 3.2.2.1, 3.2.2.2, 3.2.2.8), encoded by rihC.
- ATP + Inosine => ADP + H+ + IMP in the cytosol. insosine kinase (EC 2.7.1.73), encoded by gsk.
- H+ + NADH + O2 + Uracil => NAD+ + Ureidoacrylate peracid in the cytosol. pyrimidine oxygenase, encoded by rutA and rutF.
- H2O + Ureidoacrylate peracid => Carbamate + H+ + Peroxyaminoacrylate in the cytosol. peroxyureidoacrylate hydrolase (EC 3.5.1.110), encoded by rutB.
- Carbamate + 2 H+ => CO2 + Ammonium in the cytosol. carbamate deaminase (EC 3.5.1.110, 4.2.1.104), spontaneous (no gene).
- NADH + Peroxyaminoacrylate => 3-Aminoacrylate + H2O + NAD+ in the cytosol. peroxyaminoacrylate reductase, encoded by rutC.
- 3-Aminoacrylate + H+ + H2O => Malonate semialdehyde + Ammonium in the cytosol. 3-aminoacrylate hydrolase (EC 3.5.1.-), encoded by rutD.
- H+ + Malonate semialdehyde + NADPH => 3-Hydroxypropanoate + NADP+ in the cytosol. malonic semialdehyde reductase (EC 1.1.1.-, 1.1.1.298), encoded by rutE or ydfG.
- 5-Phospho-alpha-D-ribose 1-diphosphate + Uracil => Diphosphate + UMP in the cytosol. uracil phosphoribosyltransferase (EC 2.4.2.9), encoded by upp.
- H2O + UMP => Phosphate + Uridine in the cytosol. 5'-nucleotidase (UMP) (EC 3.1.3.5), encoded by umpG or yjjG.
- GTP + Uridine => GDP + H+ + UMP in the cytosol. uridine kinase (GTP:Uridine) (EC 2.7.1.48), encoded by udk.
- ATP + UMP => ADP + UDP in the cytosol. UMP kinase (EC 2.7.4.14, 2.7.4.22, 2.7.4.4), encoded by cmk or pyrH.
- 2 ATP + H+ => P1,P4-Bis(5'-adenosyl) tetraphosphate + Diphosphate in the cytosol. Ap4A synthetase (EC 2.7.7), encoded by lysU.
- P1,P4-Bis(5'-adenosyl) tetraphosphate + H2O => 2 ADP + 2 H+ in the cytosol. Ap4A hydrolase (EC 3.6.1.41), encoded by apaH.
- ATP + H+ + H2O => ITP + Ammonium in the cytosol. ATP amine hydrolysis (spontaneous) (EC 3.5.4.17, 3.5.4.18), spontaneous (no gene).
- H2O + ITP => H+ + IDP + Phosphate in the cytosol. nucleoside-triphosphatase (ITP) (EC 3.6.1, 3.6.1.5), encoded by rsgA or yjjX.
- ADP + IDP => AMP + ITP in the cytosol. adentylate kinase (ITP), encoded by adk.
- H2O + ITP => H+ + IMP + Diphosphate in the cytosol. Nucleoside triphosphate pyrophosphorylase (itp) (EC 3.6.1.-, 3.6.1.8, 3.6.1.9), encoded by rdgB.
- CMP + H2O => Cytosine + alpha-D-Ribose 5-phosphate in the cytosol. CMP nucleosidase (EC 3.2.2.10), no gene assigned.
- Cytosine + H+ + H2O => Ammonium + Uracil in the cytosol. Cytosine deaminase (EC 3.5.4.1), encoded by codA.
- ATP + CMP <=> ADP + CDP in the cytosol. cytidylate kinase (CMP) (EC 2.7.4.14, 2.7.4.25), encoded by cmk.
- ATP + CDP <=> ADP + CTP in the cytosol. nucleoside-diphosphate kinase (ATP:CDP) (EC 2.7.4.6), encoded by ndk or adk.
- CTP + H2O => CDP + H+ + Phosphate in the cytosol. nucleoside-triphosphatase (CTP) (EC 3.6.1.15, 3.6.1.5), encoded by rsgA.
- CDP + Reduced thioredoxin => dCDP + H2O + Oxidized thioredoxin in the cytosol. ribonucleoside-diphosphate reductase (CDP) (EC 1.17.4.1), encoded by ((nrdA and nrdB) and trxA) or ((nrdA and nrdB) and trxC).
- ATP + dCMP <=> ADP + dCDP in the cytosol. cytidylate kinase (dCMP) (EC 2.7.4.13, 2.7.4.14, 2.7.4.25), encoded by cmk.
- ATP + dCDP <=> ADP + dCTP in the cytosol. nucleoside-diphosphate kinase (ATP:dCDP) (EC 2.7.4.6), encoded by adk or ndk.
- dCTP + H+ + H2O => dUTP + Ammonium in the cytosol. dCTP deaminase (EC 3.5.4.13), encoded by dcd.
- dUTP + H2O => dUMP + H+ + Diphosphate in the cytosol. dUTP diphosphatase (EC 3.6.1.-, 3.6.1.23, 3.6.1.9), encoded by dut or nudI.
- dUMP + H2O => Deoxyuridine + Phosphate in the cytosol. 5'-nucleotidase (dUMP) (EC 3.1.3.5, 3.1.3.89), encoded by yfbR or umpG or yjjG.
- ATP + Deoxyuridine => ADP + dUMP + H+ in the cytosol. deoxyuridine kinase (ATP:Deoxyuridine) (EC 2.7.1.145, 2.7.1.21), encoded by tdk.
- dUMP + 5,10-Methylenetetrahydrofolate => 7,8-Dihydrofolate + dTMP in the cytosol. thymidylate synthase (EC 2.1.1.45), encoded by thyA.
- ATP + dTMP => ADP + dTDP in the cytosol. dTMP kinase (EC 2.7.4.12, 2.7.4.13, 2.7.4.9), encoded by tmk.
- ATP + dTDP => ADP + dTTP in the cytosol. nucleoside-diphosphate kinase (ATP:dTDP) (EC 2.7.4.6), encoded by adk or ndk.
- dTTP + H2O => dTMP + H+ + Diphosphate in the cytosol. Nucleoside triphosphate pyrophosphorylase (dttp) (EC 3.6.1.19, 3.6.1.9), encoded by mazG or nudI.
- dTMP + H2O => Phosphate + Thymidine in the cytosol. 5'-nucleotidase (dTMP) (EC 3.1.3.35, 3.1.3.5, 3.1.3.89), encoded by yfbR or umpG or yjjG.
- ATP + Thymidine => ADP + dTMP + H+ in the cytosol. thymidine kinase (ATP:thymidine) (EC 2.7.1.145, 2.7.1.21), encoded by tdk.
- Phosphate + Thymidine => 2-Deoxy-D-ribose 1-phosphate + Thymine in the cytosol. thymidine phosphorylase (EC 2.4.2.2, 2.4.2.4), encoded by deoA.
- dCTP + H2O => dCMP + H+ + Diphosphate in the cytosol. Nucleoside triphosphate pyrophosphorylase (dctp) (EC 3.6.1.12, 3.6.1.65, 3.6.1.9), encoded by mazG or nudI or nudG.
- dCMP + H2O => Deoxycytidine + Phosphate in the cytosol. 5'-nucleotidase (dCMP) (EC 3.1.3.5, 3.1.3.89), encoded by umpG or yfbR.
- Deoxycytidine + H+ + H2O => Deoxyuridine + Ammonium in the cytosol. deoxycytidine deaminase (EC 3.5.4.5), encoded by cdd.
- CDP + glutaredoxin (reduced) => dCDP + glutaredoxin (oxidized) + H2O in the cytosol. ribonucleoside-diphosphate reductase (CDP) (glutaredoxin), encoded by (grxA and (nrdE and nrdF)) or (grxC and (nrdE and nrdF)) or (grxD and (nrdE and nrdF)) or (grxB and (nrdE and nrdF)).
- CTP + H2O => CMP + H+ + Diphosphate in the cytosol. Nucleoside triphosphate pyrophosphorylase (ctp) (EC 3.6.1.65, 3.6.1.8, 3.6.1.9), encoded by nudG or mazG.
- CTP + 2 Flavodoxin reduced + 2 H+ => dCTP + 2 flavodoxin semi oxidized + H2O in the cytosol. ribonucleoside-triphosphate reductase (CTP) (flavodoxin), encoded by (fldA and fpr and nrdD and nrdG) or (fldB and fpr and nrdD and nrdG) or (fldA and nrdD) or (fldB and nrdD).
- GTP + H+ + H2O => Ammonium + XTP in the cytosol. GTP amine hydrolysis (spontaneous), spontaneous (no gene).
- H2O + XTP => H+ + Diphosphate + Xanthosine 5'-phosphate in the cytosol. Nucleoside triphosphate pyrophosphorylase (xtp) (EC 3.6.1.-, 3.6.1.66), encoded by rdgB.
- GTP => 3',5'-Cyclic GMP + Diphosphate in the cytosol. guanylate cyclase (EC 4.6.1.1, 4.6.1.2), no gene assigned.
- 3',5'-Cyclic GMP + H2O => GMP + H+ in the cytosol. 3',5'-cyclic-nucleotide phosphodiesterase (EC 3.1.4.17, 3.1.4.35), encoded by dosP.
- ATP + GDP <=> ADP + GTP in the cytosol. nucleoside-diphosphate kinase (ATP:GDP) (EC 2.7.4.6), encoded by adk or ndk.
- ATP + UDP => ADP + UTP in the cytosol. nucleoside-diphosphate kinase (ATP:UDP) (EC 2.7.4.6), encoded by adk or ndk.
- H2O + UTP => H+ + Diphosphate + UMP in the cytosol. Nucleoside triphosphate pyrophosphorylase (utp) (EC 3.6.1.8, 3.6.1.9), encoded by mazG.
- 2 Flavodoxin reduced + 2 H+ + UTP => dUTP + 2 flavodoxin semi oxidized + H2O in the cytosol. ribonucleoside-triphosphate reductase (UTP) (flavodoxin), encoded by (fldA and fpr and nrdD and nrdG) or (fldB and fpr and nrdD and nrdG) or (fldA and nrdD) or (fldB and nrdD).
- ATP + H+ + Nicotinate D-ribonucleotide => Deamino-NAD+ + Diphosphate in the cytosol. nicotinate-nucleotide adenylyltransferase (EC 2.7.7.1, 2.7.7.18), encoded by nadD.
- CMP + H2O => Cytidine + Phosphate in the cytosol. 5'-nucleotidase (CMP) (EC 3.1.3.5, 3.1.3.91), encoded by umpG.
- Cytidine + H+ + H2O => Ammonium + Uridine in the cytosol. cytidine deaminase (EC 3.5.4.5), encoded by cdd.
- Cytidine + GTP => CMP + GDP + H+ in the cytosol. cytidine kinase (GTP) (EC 2.7.1.213, 2.7.1.48), encoded by udk.
- AMP + H2O => Adenosine + Phosphate in the cytosol. 5'-nucleotidase (AMP) (EC 3.1.3.5), encoded by umpG.
- Adenosine + H+ + H2O => Inosine + Ammonium in the cytosol. Adenosine deaminase (EC 3.5.4.4), encoded by add.
- Adenosine + ATP => ADP + AMP + H+ in the cytosol. adenosine kinase (EC 2.7.1.20, 2.7.1.74), encoded by adk.
- ATP + H2O => ADP + H+ + Phosphate in the cytosol. nucleoside-triphosphatase (ATP) (EC 3.6.1.15, 3.6.1.3, 3.6.1.5), encoded by hscC or rsgA.
- GTP + H2O => GDP + H+ + Phosphate in the cytosol. nucleoside-triphosphatase (GTP) (EC 3.6.1.15, 3.6.1.5, 3.6.5.1), encoded by rsgA.
- GTP + H2O => GMP + H+ + Diphosphate in the cytosol. Nucleoside triphosphate pyrophosphorylase (gtp) (EC 3.6.1.-, 3.6.1.8, 3.6.1.9), encoded by mutT or mazG.
- ATP + H2O => AMP + H+ + Diphosphate in the cytosol. Nucleoside triphosphate pyrophosphorylase (atp) (EC 3.6.1.8, 3.6.1.9), encoded by mazG.
- GTP + H2O => Guanosine + Inorganic triphosphate in the cytosol. Nucleoside triphosphate tripolyhydrolase, encoded by dgt.
- ADP + Reduced thioredoxin => dADP + H2O + Oxidized thioredoxin in the cytosol. ribonucleoside-diphosphate reductase (ADP) (EC 1.17.4.1), encoded by ((nrdA and nrdB) and trxC) or ((nrdA and nrdB) and trxA).
- ATP + dAMP <=> ADP + dADP in the cytosol. deoxyadenylate kinase (EC 2.7.4.11, 2.7.4.13, 2.7.4.3), encoded by adk.
- ATP + dADP <=> ADP + dATP in the cytosol. nucleoside-diphosphate kinase (ATP:dADP) (EC 2.7.4.6), encoded by adk or ndk.
- dATP + H+ + H2O => dITP + Ammonium in the cytosol. dATP amine hydrolysis (spontaneous), spontaneous (no gene).
- dITP + H2O => dIMP + H+ + Diphosphate in the cytosol. Nucleoside triphosphate pyrophosphorylase (ditp) (EC 3.6.1.-, 3.6.1.66), encoded by rdgB.
- dIMP + H2O => Deoxyinosine + Phosphate in the cytosol. 5'-nucleotidase (dIMP), encoded by yfbR or umpG.
- Deoxyinosine + Phosphate => 2-Deoxy-D-ribose 1-phosphate + Hypoxanthine in the cytosol. purine-nucleoside phosphorylase (Deoxyinosine) (EC 2.4.2.1, 2.4.2.4), encoded by xapA or deoD.
- dATP + H2O => dAMP + H+ + Diphosphate in the cytosol. Nucleoside triphosphate pyrophosphorylase (datp) (EC 3.6.1.19, 3.6.1.9), encoded by mazG or nudB.
- dAMP + H2O => Deoxyadenosine + Phosphate in the cytosol. 5'-nucleotidase (dAMP) (EC 3.1.3.5, 3.1.3.89), encoded by yfbR or umpG.
- Deoxyadenosine + H+ + H2O => Deoxyinosine + Ammonium in the cytosol. Deoxyadenosine deaminase (EC 3.5.4.4), encoded by add.
- ADP + glutaredoxin (reduced) => dADP + glutaredoxin (oxidized) + H2O in the cytosol. ribonucleoside-diphosphate reductase (ADP) (glutaredoxin), encoded by (grxB and (nrdE and nrdF)) or (grxC and (nrdE and nrdF)) or (grxD and (nrdE and nrdF)) or (grxA and (nrdE and nrdF)).
- GDP + Reduced thioredoxin => dGDP + H2O + Oxidized thioredoxin in the cytosol. ribonucleoside-diphosphate reductase (GDP) (EC 1.17.4.1), encoded by ((nrdA and nrdB) and trxA) or ((nrdA and nrdB) and trxC).
- ATP + dGMP <=> ADP + dGDP in the cytosol. deoxyguanylate kinase (dGMP:ATP) (EC 2.7.4.12, 2.7.4.13, 2.7.4.8), encoded by gmk.
- ATP + dGDP <=> ADP + dGTP in the cytosol. nucleoside-diphosphate kinase (ATP:dGDP) (EC 2.7.4.6), encoded by adk or ndk.
- dGTP + H2O => dGMP + H+ + Diphosphate in the cytosol. Nucleoside triphosphate pyrophosphorylase (dgtp) (EC 3.6.1.-, 3.6.1.19, 3.6.1.9), encoded by mutT or mazG.
- dGMP + H2O => Deoxyguanosine + Phosphate in the cytosol. 5'-nucleotidase (dGMP) (EC 3.1.3.5, 3.1.3.89), encoded by yfbR or umpG.
- Deoxyguanosine + Phosphate => 2-Deoxy-D-ribose 1-phosphate + Guanine in the cytosol. purine-nucleoside phosphorylase (Deoxyguanosine) (EC 2.4.2.1, 2.4.2.4), encoded by xapA or deoD.
- dGTP + H2O => Deoxyguanosine + Inorganic triphosphate in the cytosol. Nucleoside triphosphate tripolyhydrolase (EC 3.1.5.1), encoded by dgt.
- GDP + glutaredoxin (reduced) => dGDP + glutaredoxin (oxidized) + H2O in the cytosol. ribonucleoside-diphosphate reductase (GDP) (glutaredoxin), encoded by (grxA and (nrdE and nrdF)) or (grxC and (nrdE and nrdF)) or (grxB and (nrdE and nrdF)) or (grxD and (nrdE and nrdF)).
- Reduced thioredoxin + UDP => dUDP + H2O + Oxidized thioredoxin in the cytosol. ribonucleoside-diphosphate reductase (UDP) (EC 1.17.4.1), encoded by ((nrdA and nrdB) and trxA) or ((nrdA and nrdB) and trxC).
- ATP + dUDP => ADP + dUTP in the cytosol. nucleoside-diphosphate kinase (ATP:dUDP) (EC 2.7.4.6), encoded by ndk or adk.
- glutaredoxin (reduced) + UDP => dUDP + glutaredoxin (oxidized) + H2O in the cytosol. ribonucleoside-diphosphate reductase (UDP) (glutaredoxin), encoded by (grxA and (nrdE and nrdF)) or (grxB and (nrdE and nrdF)) or (grxC and (nrdE and nrdF)) or (grxD and (nrdE and nrdF)).
- ATP + 2 Flavodoxin reduced + 2 H+ => dATP + 2 flavodoxin semi oxidized + H2O in the cytosol. ribonucleoside-triphosphate reductase (ATP) (flavodoxin), encoded by (fldA and fpr and nrdD and nrdG) or (fldB and fpr and nrdD and nrdG) or (fldA and nrdD) or (fldB and nrdD).
- 2 Flavodoxin reduced + GTP + 2 H+ => dGTP + 2 flavodoxin semi oxidized + H2O in the cytosol. ribonucleoside-triphosphate reductase (GTP) (flavodoxin), encoded by (fldA and fpr and nrdD and nrdG) or (fldB and fpr and nrdD and nrdG) or (fldA and nrdD) or (fldB and nrdD).